Glucosinolate biosynthesis in Streptosporangium roseum (strain ATCC 12428 / DSM 43021 / JCM 3005 / NI 9100)
Subsystem of Path2Models BMID000000141886, a genome-scale metabolic model of Streptosporangium roseum (strain ATCC 12428 / DSM 43021 / JCM 3005 / NI 9100). It holds 3 reactions and 7 genes.
The model assigns no subsystems; reactions are grouped by the KEGG pathway of their KEGG reaction, so a group may be only a fragment of its pathway. Arrows are two-way because the pipeline did not curate directions.

1. L-Valine:2-oxoglutarate aminotransferase, EC 2.6.1.42, 2.6.1.6
   3-methyl-2-oxobutanoate + L-glutamate <-> L-valine zwitterion + 2-oxoglutarate  (intracellular)
   Genes: Sros_5609 or Sros_6148 or Sros_8041 or Sros_8995 or MetaCyc_GI0V_5639_MONOMER or MetaCyc_GI0V_6183_MONOMER or MetaCyc_GI0V_8105_MONOMER

2. L-Isoleucine:2-oxoglutarate aminotransferase, EC 2.6.1.42, 2.6.1.67
   2-oxoglutarate + L-isoleucine zwitterion <-> (S)-3-methyl-2-oxovalerate + L-glutamate  (intracellular)
   Genes: Sros_5609 or Sros_6148 or Sros_8041 or MetaCyc_GI0V_5639_MONOMER or MetaCyc_GI0V_6183_MONOMER or MetaCyc_GI0V_8105_MONOMER

3. L-Leucine:2-oxoglutarate aminotransferase, EC 2.6.1.42, 2.6.1.6, 2.6.1.67
   4-methyl-2-oxopentanoate + L-glutamate <-> L-leucine zwitterion + 2-oxoglutarate  (intracellular)
   Genes: Sros_5609 or Sros_6148 or Sros_8041 or MetaCyc_GI0V_5639_MONOMER or MetaCyc_GI0V_6183_MONOMER or MetaCyc_GI0V_8105_MONOMER

Genes: Sros_5609, Sros_6148, Sros_8041, Sros_8995, MetaCyc_GI0V_5639_MONOMER, MetaCyc_GI0V_6183_MONOMER, MetaCyc_GI0V_8105_MONOMER